Organism: Mus musculus
Category: Metabolite Pathway / Metabolic

Description:
A triglyceride (TG, triacylglycerol, TAG, or triacylglyceride) is an ester derived from glycerol and three fatty acids. Triglycerides are the main constituents of body fat in humans and other animals, as well as vegetable fat. They are also present in the blood to enable the bidirectional transference of adipose fat and blood glucose from the liver, and are a major component of human skin oils. (Wikipedia) De novo biosynthesis of triglycerides is also known as the phosphatidic acid pathway, and it is mainly associated with the liver and adipose tissue. All membrane-localized enzymes are coloured dark green in the image. First, dihydroxyacetone phosphate (or glycerone phosphate) from glycolysis is used by the cytosolic enzyme glycerol-3-phosphate dehydrogenase [NAD(+)] to synthesize sn-glycerol 3-phosphate. Second, the mitochondrial outer membrane enzyme glycerol-3-phosphate acyltransferase esterifies an acyl-group to the sn-1 position of sn-glycerol 3-phosphate to form 1-acyl-sn-glycerol 3-phosphate (lysophosphatidic acid or LPA). The next three steps are localized to the endoplasmic reticulum membrane. The enzyme 1-acyl-sn-glycerol-3-phosphate acyltransferase converts LPA into phosphatidic acid (1,2-diacyl-sn-glycerol 3-phosphate) by esterifying an acyl-group to the sn-2 position of the glycerol backbone. Next, magnesium-dependent phosphatidate phosphatase catalyzes the conversion of phosphatidic acid into diacylglycerol. Last, the enzyme diacylglycerol O-acyltransferase synthesizes triacylglycerol from diacylglycerol and a fatty acyl-CoA.

Proteins:
Glycerol-3-phosphate dehydrogenase [NAD(+)], cytoplasmic (Gpd1, P13707)

Metabolites:
Anteisoheneicosanoyl-CoA; Coenzyme A; DG(i-20:0/20:0/0:0); Dihydroxyacetone phosphate; Eicosanoyl-CoA; Glycerol 3-phosphate; Hydrogen Ion; Isoeicosanoyl-CoA; LysoPA(i-20:0/0:0); NAD; NADH; PA(i-20:0/20:0); Phosphate; TG(i-20:0/20:0/a-21:0); Water

Reactions among these elements:
1. Dihydroxyacetone phosphate + NADH => Glycerol 3-phosphate + NAD; catalysed by Glycerol-3-phosphate dehydrogenase [NAD(+)], cytoplasmic (Gpd1)
2. Isoeicosanoyl-CoA + Glycerol 3-phosphate => Coenzyme A + LysoPA(i-20:0/0:0); catalysed by Glycerol-3-phosphate acyltransferase (Gpam)
3. LysoPA(i-20:0/0:0) + Eicosanoyl-CoA => Coenzyme A + PA(i-20:0/20:0); catalysed by 1-Acyl-sn-glycerol-3-phosphate acyltransferase
4. PA(i-20:0/20:0) + Water => DG(i-20:0/20:0/0:0) + Phosphate; catalysed by Phosphatidate phosphatase
5. DG(i-20:0/20:0/0:0) + Anteisoheneicosanoyl-CoA => TG(i-20:0/20:0/a-21:0) + Coenzyme A; catalysed by Diacylglycerol O-acyltransferase

References:
PMID 3027100, PMID 3755721, PMID 3015943, PMID 1721057, PMID 16682971, PMID 16141072, PMID 9299423, PMID 14656967, PMID 15367102, PMID 11792863, PMID 11138012, PMID 9789033

Pathway: De Novo Triacylglycerol Biosynthesis TG(i-20:0/20:0/a-21:0) (SMP0147614)